Exchange/demand reaction in Escherichia coli 99 1805
Subsystem of AGORA2 Escherichia coli 99 1805, a genome-scale metabolic model of Escherichia coli 99 1805, version 2.01. It holds 576 reactions and 119 genes.

- ATP + H2O → ADP + H+ + phosphate in the cytosol. Demand for ATP, Cytosolic, no gene assigned.
- → DNA replication in the cytosol. DNA replication, encoded by (BC69_RS18340 or BC69_RS14615 or WP_000833607.1 or WP_001260358.1 or WP_001141534.1 or WP_000918827.1 or WP_000833628.1 or WP_001411704.1) and (WP_000072067.1 or BC69_RS22030) and unknown gene and BC69_RS01380 and BC69_RS22600 and (WP_001281251.1 or BC69_RS13865) and (BC69_RS08490 or WP_001295576.1) and BC69_RS03000 and (BC69_RS24000 or WP_000126695.1 or WP_000126696.1) and BC69_RS23275 and unknown genes and BC69_RS03775 and BC69_RS07000 and unknown gene and BC69_RS18105 and BC69_RS18175 and BC69_RS15120 and unknown genes and BC69_RS22040 and (WP_000059116.1 or BC69_RS22045) and unknown gene.
- → Protein biosynthesis in the cytosol. Protein biosynthesis, encoded by BC69_RS15075 and BC69_RS24990 and BC69_RS16110 and BC69_RS19670 and BC69_RS24760 and BC69_RS19620 and unknown gene and BC69_RS24755 and BC69_RS10575 and BC69_RS19575 and BC69_RS05250 and BC69_RS19495 and BC69_RS19550 and BC69_RS19610 and BC69_RS21335 and BC69_RS19545 and BC69_RS19555 and BC69_RS19605 and (BC69_RS01990 or BC69_RS19520) and BC69_RS21000 and BC69_RS01400 and BC69_RS19850 and BC69_RS19560 and BC69_RS10595 and BC69_RS19630 and (WP_000004459.1 or BC69_RS19450) and BC69_RS19595 and BC69_RS03785 and BC69_RS23555 and BC69_RS18950 and BC69_RS06950 and BC69_RS19510 and BC69_RS15605 and BC69_RS19570 and BC69_RS18945 and BC69_RS16095 and BC69_RS19540 and BC69_RS01305 and BC69_RS11405 and BC69_RS19625 and BC69_RS19615 and BC69_RS19565 and BC69_RS19600 and (BC69_RS24390 or BC69_RS17465) and BC69_RS19515 and BC69_RS18845 and BC69_RS19580 and BC69_RS11455 and BC69_RS19140 and BC69_RS22050 and BC69_RS05430 and BC69_RS10590 and BC69_RS19590 and BC69_RS23545 and BC69_RS21340 and BC69_RS24745 and BC69_RS00570 and unknown gene and BC69_RS00555 and BC69_RS21005 and BC69_RS13210 and BC69_RS19145 and BC69_RS03305 and BC69_RS16455 and BC69_RS10605 and BC69_RS18335 and BC69_RS23550 and BC69_RS19585 and BC69_RS19505 and BC69_RS19535 and BC69_RS10175 and (BC69_RS06350 or BC69_RS01995) and BC69_RS10580 and BC69_RS19530 and unknown gene and BC69_RS19665 and unknown gene.
- → RNA transcription in the cytosol. RNA transcription, encoded by BC69_RS19500 and unknown gene and BC69_RS23560 and unknown gene and BC69_RS23565 and (BC69_RS18865 or WP_001031057.1) and (WP_000239733.1 or BC69_RS22055) and BC69_RS15900 and unknown gene and BC69_RS18290 and BC69_RS14340 and BC69_RS16100 and (WP_000437371.1 or BC69_RS18345).
Boundary reactions, cytosol, leaves the system: 4-Hydroxy-benzyl alcohol; 5-deoxyribose; 5-Methylthio-D-ribose; S-Adenosyl-4-methylthio-2-oxobutanoate; glycolaldehyde; Hydroquinone; Sodium; Biotin; 5-Deoxyadenosine; glycine betaine; KDO(2)-lipid IV(A) with laurate; [ThiS protein].
Boundary reactions, cytosol, both ways: 4,5-dihydroxy-2,3-pentanedione; Produced biomass; 5,6-Dimethylbenzimidazole; Sulfur; Thiocarboxy-[ThiS protein].
Boundary reactions, extracellular space, both ways: 1,5-Diaminopentane; 1-hydroxy S-ibuprofen; 1-hydroxy S-ibuprofen-glucuronide; 1-OH-midazolam-glucuronide; 1-OH-midazolam; 2-Dehydro-3-deoxy-D-gluconate; 2-Demethylmenaquinone 8; 2-hydroxy-atorvastatin-acid / ortho-hydroxy-atorvastatin acid; 2-hydroxy-atorvastatin-acyl-glucuronide; 2-hydroxy-atorvastatin-lactone / ortho-hydroxy-atorvastatin lactone; 2-hydroxy-atorvastatin-lactone-glucuronide; 2-hydroxy-S-ibuprofen; 2-hydroxy S-ibuprofen-glucuronide; 2-Oxobutanoate; 2-Hydroxycarbamazepine; 2-Hydroxy Carbamazepine Glucuronide; 2-Hydroxymetronidazole; 2-Hydroxymetronidazole Glucuronide; L-dopa; 3-hydroxy S-ibuprofen; 3-hydroxy S-ibuprofen-glucuronide; 3-methoxy-acetaminophen; 3-Hydroxycarbamazepine; 3-Hydroxy Carbamazepine Glucuronide; 3-Hydroxydesloratadine; 3-Hydroxydesloratadine Glucuronide; 3-Hydroxy N-Desethylamiodarone (3-Hydroxy_MDEA) (M8); 3-Hydroxy N-Desethylamiodarone Glucuronide (3-Hydroxy_MDEA_Glc) (M15); 3-Hydroxymorphinan; 3-Hydroxymorphinan O-Glucuronide; 4-Aminobutanoate; 4-Aminobenzoate; 4-Dehydroxytempol; 4-Dehydroxytempol 1-O-Glucuronide; 4-OH-midazolam-glucuronide; 4-Hydroxydiclofenac; 4-Hydroxydiclofenac Glucuronide; 4-Hydroxybenzyl Ketoprofen; 4-Hydroxybenzyl Ketoprofen Glucuronide; 4-Hydroxy Levamisole (M1); 4-Hydroxy Levamisole Glucuronide; 4-Hydroxymethamphetamine; 4-Hydroxymethamphetamine Glucuronide; 4-Hydroxypropanolol; 4-Hydroxypropranolol Glucuronide; 4-Hydroxytriazolam; 4-Hydroxy Triazolam Glucuronide; 4-Hydroxyvoriconazole; 4-Hydroxyvoriconazole Glucuronide; 4-OH-midazolam; 5-Aminosalicylic Acid (Mesalamine); 5-Fluorouracil; 5-Methyltetrahydrofolate; 5-Hydroxy-Sulfapyridine; 5-Hydroxy-Sulfapyridine-O-Glucuronide; 5-hydroxy-fluvastatin; 5-hydroxy-fluvastatin-glucuronide; 6-beta-OH-gliclazide; 6-beta-OH-gliclazide-glucuronide; 6-hydroxy-fluvastatin; 6-hydroxy-fluvastatin-glucuronide; 7-Aminoclonazepam; 7-beta-OH-gliclazide; 7-beta-OH-gliclazide-glucuronide; 7-Dehydrochenodeoxycholate; 3alpha,12alpha-Dihydroxy-7-oxo-5beta-cholanate; 7-hydroxy-Efavirenz; 7-hydroxy-Efavirenz Glucuronide; 8,14-Dihydroxyefavirenz; 8,14-Dihydroxyefavirenz Glucuronide; 8-hydroxy-Efavirenz; 8-hydroxy-Efavirenz Glucuronide; chenodeoxycholate; L-cysteate(1-); N-Hydroxylated Phenacetin; N-Hydroxylated Phenacetin Glucuronide; R-6-Hydroxywarfarin; R-6-Hydroxywarfarin Glucuronate; R-7-Hydroxywarfarin; R-7-Hydroxy Warfarin Glucuronate; R-8-Hydroxywarfarin; R-8-Hydroxywarfarin Glucuronate; S-4-Hydroxywarfarin; S-4-Hydroxywarfarin Glucuronate; S-6-Hydroxywarfarin; S-6-Hydroxywarfarin Glucuronate; Acetate; N-Acetyl-5-Aminosalicylic Acid; Acetyl 4-Aminobenzoylglycine; Acetyl 4-Aminobenzoylglycine Glucuronide; Acetaldehyde; N-acetyl-D-glucosamine; N-Acetylisoniazid; acetaminophen/ paracetamol; Acetaminophen Glucuronide; Acetaminophen glucuronide; Adenosine; Adenosylcobalamin; 2-Oxoglutarate; D-alanine; L-alanine; L-alanyl-L-aspartate; L-alanyl-L-glutamine; L-alanyl-L-glutamate; L-alanylglycine; L-alanyl-L-histidine; L-alanyl-L-leucine; L-alanyl-L-threonine; Allantoin; 4-Hydroxyalprazolam; 4-Hydroxyalprazolam Glucuronide; Alpha-Hydroxyalprazolam; Alpha-Hydroxyalprazolam Glucuronide; Desmethylalfentanil (AM14); Desmethylalfentanil Glucuronide (AM14 Glucuronide); AM1c (cyclosporine); AM1c-glucuronide (cyclosporine); N-(4-Hydroxyphenyl)Propanamide (AM5); N-(4-Hydroxyphenyl)Propanamide Glucuronide (AM5 Glucuronide); Desmethylnoralfentanil (AM6); Desmethylnoralfentanil Glucuronide (AM6 Glucuronide); Amiodarone; Carboxylamiodarone (M12); Carboxylamiodarone Glucuronide (M19); Amiodarone Glucuronide (M16); 4-Aminobenzoylglycine; 4-Aminobenzoylglycine Glucuronide; Oxidation Product Of M3 M6; Amantadine M6 Glucuronide; 7-Amino Nitrozepam; L-arabinose; Arbutin; L-arginine; L-asparagine; arsenite; arsenate; L-aspartate; atorvastatin-acid; atorvastatin-acyl-glucuronide / G2; atorvastatin-ether-glucuronide -G1; atorvastatin-lactone; atorvastatin-lactone-ether-glucuronide / G3; (Bis-(P-Hydroxyphenyl)-Pyridyl-2-Methane; Bis-(P-Hydroxy-Phenyl)-Pyridyl-2-Methane Glucuronide; BILR 355; BILR M10; BILR M12; BILR M14; BILR M15; BILR M16.
Boundary reactions, extracellular space, both ways: BILR M7; Bosentan; Bosentan Glucuronide; Biotin; butanesulfonate; benzoate; Benzoic Acid Glucuronide; Benzamide; calcium(2+); S-carboxy ibuprofen; S-carboxy ibuprofen glucuronide; Cob(I)alamin; Cob(II)alamin; Carbamazepine; Carbamazepine Glucuronide; Cadmium; CD6168; CD6168 Glucuronide; L-cysteinylglycine; Chloramphenicol; Chloramphenicol 3-Glucuronide; Choline; Cholate; Citrate; Chloride; Celecoxib; Carboxycelecoxib; Carboxycelecoxib Glucuronide; Celecoxib Glucuronide; Clopidogrel Carboxylic Acid; Clopidogrel Acyl-Beta-D-Glucuronide; Carbon dioxide; Co2+; L-Carnitine; cerivastatin-M1; cerivastatin-M23; cytosine; crotonobetaine; Cu2+; cerivastatin-M1-glucuronide; cerivastatin-M23-glucuronide; Cyanate; Cytidine; Clonazepam; Deaminated Amiodarone (M5); Deaminated Amiodarone Glucuronide (M14); 2-deoxyadenosine; Diclofenac; Diclofenac Acyl Glucuronide; deoxycholic acid; Deoxycytidine; Di-N-Desethylamiodarone (DDEA); Di-N-Desethylamiodarone Glucuronide Conjugate (DDEA_Glc); Desmethylastemizole; Desmethylastemozole Glucuronide; Gemcitabine; 2,2-Difluorodeoxyuridine; glycochenodeoxycholate; Deoxyguanosine; 2,3-dihydroxicinnamic acid; 3-(2,3-Dihydroxyphenyl)propanoate; Digoxin; Digoxin 16-Glucuronide; Deoxyinosine; Deleobuvir; Deleobuvir Glucuronide; Dimethylamine; Dimethyl sulfide; Dimethyl sulfoxide; 5-O-Desmethyl Donepezil; 6-O-Desmethyldonepezil; Donepezil Metabolite M11; Donepezil Metabolite M12; Donepezil Metabolite M13; Donepezil Metabolite M14; Donepezil Metabolite M9; Etravarine Dihydroxylated (M4, M5, M6); Etravarine Dihydroxylated Glucuronide; Dihydroxyvoriconazole; Dihydroxyvoriconazole Glucuronide; Dopamine; 2-deoxy-D-ribose; Deoxyuridine; Dextrorphan; Dextrorphan O-Glucuronide; Efavirenz; Efavirenz Glucuronide; Eltrombopag; Eltrombopag Glucuronide (M2); Eltrombopag M3 (Glucuronide Conjugate); Eltrombopag M4 (Glucuronide Conjugate); Estradiol c; 17beta-estradiol 3-glucosiduronic acid; Estriol c; 16-Glucuronide-estriol; Estrone cytosol; estrone 3-glucosiduronic acid; Ethanolamine; ethanesulfonate; Ethanol; Ezetimibe; Ezetimibe Glucuronide; formaldehyde; 5-Fluorocytosine; Fe2+; Fe3+; Ferrichrome; Folate; Formate; D-Fructose; D-Fructuronate; L-Fucose 1-phosphate; Fumarate; fluvastatin; fluvstatin-glucuronide; des-isopropyl-dihydro-fluvastatin-tetranor; des-isopropyl-dihydro-fluvastatin-tetranor-glucuronide; D-Glucose 6-phosphate; D-Galactose; D-Galactarate; D-Galactonate; galactitol; D-Galacturonate; D-Glucosamine; gamma-butyrobetaine; glycocholate; glucuronide-conjugate of 3-methoxy-acetaminophen; D-glucose; D-gluconate; D-glucarate(2-); D-glucuronate; L-glutamine; Galantamine; Galantamine Glucuronide; L-glutamate; Glycine; Glycyl-L-asparagine; Glycyl-L-aspartate; glycine betaine; Glycerol; Glycerol 3-phosphate; Gly-Cys; Glycyl-L-glutamine; Glycyl-L-glutamate; Glycylleucine; Glycyl-L-methionine; Glycylphenylalanine; Glycylproline; Glycyl-L-tyrosine; Gemfibrozil.
Boundary reactions, extracellular space, both ways: Gemfibrozil 1-O-Beta-Glucuronide; Gemfibrozil M1 (4-Ring Hydroxylated Metabolite); Gemfibrozil M2 (Benzyl Alcohol Metabolite); Gemfibrozil M3 (Benzoic Acid Metabolite); M3 Glucuronide; M2 Glucuronide; M1 Glucuronide; Guanosine; glucuronide-thiomethyl-acetaminophen conjugate; proton; Hydrogen; Water; Hexadecanoate (n-C16:0); hexanesulfonate; Hg2+; L-histidine; Hesperetin; Hesperetin 3,7-Diglucuronide; Hesperetin 3-O-Glucuronide (Aglycone Of Hesperidin); Hesperetin 3-O-Sulfate; Hesperetin 3-O-Glucuronide 7-Sulfate; Hesperetin 7-O-Glucuronide (Aglycone Of Hesperidin); Hesperetin 7-O-Sulfate; Hesperetin 7-O-Glucuronide 3-Sulfate; Hypoxanthine; ibuprofen-S; ibuprofen acyl glucuronide; L-Idonate; L-isoleucine; Indomethacin; Indomethacin Glucuronide; indole-3-acetate; Indole; Inosine; Indinavir; Indanyl Glucuronide M1; Isethionic acid; Isoniazid; Isosorbide 5-Mononitrate; Isosorbide 5-Mononitrate 2-Beta-D-Glucuronide; potassium; Ketoprofen (2-(3-Benzoylphenyl)Propionic Acid); Ketoprofen Glucuronide; D-lactate; L-lactate; Lactulose; Lactose; L-leucine; Losartan-E3174/ losartan-M6; Losartan; Losartan-N1-glucuronide; Losartan-M4 (glucuronide derivative); Losartan-N2-glucuronide / Losartan-M7; L-lysine; L-malate; Maltose; Maltohexaose; maltotriose; D-Mannose; D-Mannose 6-phosphate; mannotriose (beta-1,4); Midazolam; Midazolam Glucuronide; Midazolam-Glucuronide; Melibiose; methanol; D-Methionine; L-methionine; L-methionyl-L-alanine; L-methionine-R-sulfoxide; L-Methionine Sulfoxide; magnesium; Misonidazole; Misonidazole Glucuronide; Mn2+; D-Mannitol; 3-(n-Morpholino)Propanesulfonic Acid; Menaquinone 7; Menaquinone 8; Morphine; Morphine 3-Glucuronide; Morphine 6-Glucuronide; methanesulfonate; Metronidazole; Metronidazole Beta-D-Glucuronide; Sodium; Nicotinate; Nicotinamide; Nitrosochloramphenicol; Ammonium; NMN; Nitrite; Nitrate; Nisoldipine (M5); Nisoldipine (M5) Glucuronide; Norverapamil; Norverapamil Glucuronide; Nitrazepam, Benzalin, Neozepam; O2; octadecanoate (n-C18:0); O-Desmethylepigalantamine; O-Desmethylepigalantamine Glucuronide; O-Desmethylgalantamine; O-Desmethylgalantamine Glucuronide; Etravarine Monohydroxylated (M1, M2, M3); Etravarine Monohydroxylated Glucuronide (M7); P-Hydroxyphenobarbital; Phenobarbital O-Glucuronide; Ornithine; oxalate(2-); phenylacetate; Lead; p-Cresol; L-phenylalanine; Protoheme; p-hydroxyphenylpropionic acid; 3-(3-Hydroxyphenyl)Propionate Glucuronide; Phenacetin Glucuronide; hydrogenphosphate; Pimelate; (R)-Pantothenate; Propionate; Diphosphate; Phenylpropanoate; L-proline; Probenecid; Probenecid Acyl Beta-D-Glucuronide; Prontosil; Prontosil Glucuronide; Propranolol; Propranolol Glucuronide; Paroxetine Mi; Paroxetine Mii; Paroxetine Mii Glucuronide; Paroxetine Mi Glucuronide; Putrescine; pitavastatin; pitavastatin-glucuronide; pravastatin; pravastatin glucuronide; Pyridoxamine; Pyridoxal; Pyridoxine; R406; Lactam N-Glucuronide Of R406; R529; Glucuronide R529; R788 (Fostamatinib); Regorafenib; regorafenib-N-ß-glucuronide.
Boundary reactions, extracellular space, both ways: Repaglinide; Repaglinide Acyl-Beta-D-Glucuronide; D-ribose; Riboflavin; SKF 104557 (N-Despropyl Ropinirole); SKF 104557 Carbamyl Glucuronide; SKF 96990; SKF 96990 Glucuronide; Hydroxy Ropinirole; SKF 89124 Glucuronide; rosuvastatin; rosuvastatin-glucuronide; Salicin; Sb-611855 (Intermediate Of M3); Sb_Y (Intermediate Of M4); D-glucitol; SCH 488128; SCH 57871; SCH 57871 Glucuronide; selenate; selenite; D-serine; L-serine; Nw 1689 (N-Dealkylated Safinamide); Nw 1689 Acyl Glucuronide; Sulfathiazole; Sulfathiazole Glucuronide; Siroheme; simvastatin-acyl-glucuronide; 2-Sulfamoylacetylphenol; 2-Sulfamoylacetylphenol Glucuronide; simvastatin dihydroxy acid form; SN-38; SN38 glucuronide; sulfate; Spermidine; Sulfinpyrazone; Sulfinpyrazone Glucuronide; Sulfinpyrazone Sulfone; Sulfinpyrazone Sulfone Glucuronide; Sitagliptin; Sitagliptin M3 (Ether Glucuronide Conjugate Of A Hydroxylated Derivative); Sitagliptin M4 (N-Carbomyl Glucuronide Conjugate); Stachyose; Succinate; Sucrose; sulfoacetate; D-Tagaturonate; N-(2-Methyl-3-Chlorophenyl)-Anthranilic Acid; Taurine; taurocholate; taurochenodeoxycholate; Taurodeoxycholic acid; Troglitazone; Troglitazone Glucuronide; 5,6,7,8-Tetrahydrofolate; Thiamin; L-threonine; thiomethyl-sulphoxide-conjugate-acetaminophen; Thymidine; Tolfenamic Acid; Tolfenamic Acid 1A; Tolfenamic Acid 1B; Tolfenamic Acid 1X; Tolfenamic Acid 2; Tolfenamic Acid 2A; Tolfenamic Acid 3; Tolfenamic Acid 4; N-(2-Hydroxymethyl-3-Chlorophenyl)-Anthranilic Acid; N-(2-Hydroxymethyl-3-Chloro-4-Hydroxyphenyl)-Anthranilic Acid; N-(2-Formyl-3-Chlorophenyl) Anthranilic Acid; N-(2-Methyl-3- Chloro-4-Hydroxyphenyl)-Anthranilic Acid; Tolfenamic Acid M4A; N-(2-Methyl-3-Chloro-5-Hydroxyphenyl)-Anthranilic Acid; Tolfenamic Acid M5A; Tolfenamic Acid M5B; N-(2-Carboxy-3-Chlorophenyl)-Anthranilic Acid; N-(2-Methyl-3-Chloro-4-Metoxyphenyl)-Anthranilic Acid; Telmisartan; Telmisartan Glucuronide; trimethylamine; thiomethyl-conjugate-acetaminophen; Trimethylamine N-oxide; Tolcapone; Tolcapone N-Acetyl Amino Metabolite; Tolcapone N-Acetyl Amino Glucuronide; Tolcapone Amine Derivative; Tolcapone Amine Glucuronide; Tolcapone 3-Beta-D-Glucuronide; Tempol 1-O-Glucuronide And 4-O-Glucoside; Tempol 4-O-Glucoside; Tempol 4-O-Glucuronide; Tempol Hydroxylamine; Trehalose; L-tryptophan; thiomethyl-sulphoxide-acetaminophen-glucuronide; thiosulfate(2-); tetradecanoate (n-C14:0); L-tyrosine; uracil; Uridine; L-valine; Xanthine; aldehydo-D-xylose; Zinc.